One subsystem of Model Exported from COBRA Toolbox (emilpaulitz/PCM), a genome-scale metabolic model of Arabidopsis thaliana: 8 reactions and 16 genes.

1. alpha-D-Glucose 6-phosphate ketol-isomerase, EC 5.3.1.9, 5.1.3.15
   alpha-D-Glucose 6-phosphate <=> 2 H+, proton + beta-D-glucose 6-phosphate  (chloroplast)
   Genes: lcl_NC_029264.1_prot_XP_015611795.1_1349
   Rhea 16249, 16250; KEGG R02739; MetaNetX MNXR153713

2. D-xylulose-5-phosphate:thiamin diphosphate glycolaldehydetransferase;, EC 2.2.1.1
   ThPP, Thiamine pyrophosphate + 2 H+, proton + Xylulose 5-phosphate <=> Glyceraldehyde 3-phosphate + alpha,beta-Dihydroxyethyl-TPP  (chloroplast)
   Genes: LOC4335330 or LOC4340025 or lcl_NC_029261.1_prot_XP_015643207.1_304
   KEGG R06861; MetaNetX MNXR110598

3. sedoheptulose-7-phosphate:D-glyceraldehyde-3-phosphate glyceronetransferase, EC 2.2.1.2
   2 H+, proton + Glyceraldehyde 3-phosphate + Sedoheptulose 7-phosphate <=> D-Fructose 6-phosphate + Erythrose 4-phosphate  (chloroplast)
   Genes: LOC4327239 or lcl_NC_029256.1_prot_XP_015617463.1_5381
   Rhea 17053, 17054; KEGG R08575; MetaNetX MNXR112107

4. alpha-D-Glucose 6-phosphate ketol-isomerase, EC 5.3.1.9
   alpha-D-Glucose 6-phosphate <=> D-Fructose 6-phosphate  (chloroplast)
   Genes: LOC4345842 or LOC4347311 or lcl_NC_029264.1_prot_XP_015611795.1_1349
   Rhea 11816, 11817; KEGG R02740; MetaNetX MNXR197739

5. D-sedoheptulose-7-phosphate:thiamin diphosphate glycolaldehydetransferase, EC 2.2.1.1
   ThPP, Thiamine pyrophosphate + 2 H+, proton + Sedoheptulose 7-phosphate <=> D-Ribose 5-phosphate + alpha,beta-Dihydroxyethyl-TPP  (chloroplast)
   Genes: LOC4335330 or LOC4340025 or lcl_NC_029261.1_prot_XP_015643207.1_304
   KEGG R06863; MetaNetX MNXR143595

6. D-ribose-5-phosphate aldose-ketose-isomerase, EC 5.3.1.6
   D-Ribose 5-phosphate <=> Ribulose 5-phosphate  (chloroplast)
   Genes: LOC4342543
   KEGG R01056; MetaNetX MNXR189850

7. D-Ribulose-5-phosphate 3-epimerase, EC 5.1.3.1
   Ribulose 5-phosphate <=> Xylulose 5-phosphate  (chloroplast)
   Genes: LOC4331761 or lcl_NC_029258.1_prot_XP_015630737.1_772
   Rhea 13677, 13678; KEGG R01529; MetaNetX MNXR104083

8. beta-D-glucose-6-phosphate:NADP+ 1-oxoreductase, EC 1.1.1.49
   NADP+ + beta-D-glucose 6-phosphate => NADPH + H+, proton + Glucono-delta-lactone-6-phosphate  (chloroplast)
   Genes: LOC4332659 or LOC4342988 or lcl_NC_029258.1_prot_XP_015628664.1_2750 or lcl_NC_029258.1_prot_XP_015628665.1_2751 or lcl_NC_029262.1_prot_XP_015647088.1_1244
   KEGG R02736; MetaNetX MNXR191105

Subsystem: Oxidative phosphate pentose cycle